One subsystem of 290052.5 (emmamglass/ProbioticsAndWomensHealth), a genome-scale metabolic model of Acetivibrio ethanolgignens: 8 reactions and 9 genes.
The model file names no subsystems; reactions are grouped by the subsystem or pathway that their identifiers have in BiGG, VMH, KEGG or MetaCyc, so a group may be only a fragment of its pathway.
The model names genes by KEGG entries, such as psez:HME7025_01506. These are probably homologs, not this organism's own genes.

1. Undecaprenyl-diphosphate phosphohydrolase, EC 3.6.1.27
   Bactoprenyl diphosphate + H2O -> Undecaprenylphosphate + Phosphate + 2 H+  (cytosol)
   Genes: psez:HME7025_01506 or rim:ROI_22570

2. Udpmurac(Oyl-L-Ala-D-Gamma-Glu-L-Lys-D-Ala-D-Ala):Undecaprenyl-Phosphate Phospho-N-Acetylmuramoyl-Pentapeptide-Transferase, EC 2.7.8.13
   UDPMurAc(oyl-L-Ala-D-gamma-Glu-L-Lys-D-Ala-D-Ala) + Undecaprenylphosphate <-> MurAc(oyl-L-Ala-D-gamma-Glu-L-Lys-D-Ala-D-Ala)-diphospho- undecaprenol + UMP  (cytosol)
   Genes: acel:acsn021_28390

3. Udp-N-Acetylmuramoyl-L-Alanyl-Gamma-D-Glutamyl-Meso-2,6-Diaminopimeloyl-D-Alanyl-D-Alanine:Undecaprenyl-Phosphate Phospho-N-Acetylmuramoyl-Pentapeptide-Transferase, EC 2.7.8.13
   Undecaprenylphosphate + UDP-N-acetylmuramoyl-L-alanyl-D-glutamyl-6-carboxy-L-lysyl-D-alanyl- D-alanine <-> Undecaprenyl-diphospho-N-acetylmuramoyl-L-alanyl-D-glutamyl-meso-2-6-diaminopimeloyl-D-alanyl-D-alanine + UMP  (cytosol)
   Genes: acel:acsn021_28390

4. Udp-N-Acetyl-D-Glucosamine:Undecaprenyl-Diphospho-N-Acetylmuramoyl-L-Alanyl-Gamma-D-Glutamyl-Meso-2,6-Diaminopimeloyl-D-Alanyl-D-Alanine 4-Beta-N-Acetylglucosaminlytransferase, EC 2.4.1.227
   Undecaprenyl-diphospho-N-acetylmuramoyl-L-alanyl-D-glutamyl-meso-2-6-diaminopimeloyl-D-alanyl-D-alanine + UDP-N-acetylglucosamine <-> Undecaprenyl-diphospho-N-acetylmuramoyl--N-acetylglucosamine-L-ala-D-glu-meso-2-6-diaminopimeloyl-D-ala-D-ala + UDP  (cytosol)
   Genes: anr:Ana3638_05080 or lxy:O159_16300

5. Udp-N-Acetyl-D-Glucosamine:N-Acetyl-Alpha-D-Muramyl(Oyl-L-Ala-Gamma-D-Glu-L-Lys-D-Ala-D-Ala)-Diphosphoundecaprenol 4-Beta-N-Acetylglucosaminlytransferase, EC 2.4.1.227
   UDP-N-acetylglucosamine + MurAc(oyl-L-Ala-D-gamma-Glu-L-Lys-D-Ala-D-Ala)-diphospho- undecaprenol <-> Undecaprenyl-diphospho-N-acetylmuramoyl-(N-acetylglucosamine)-L-alanyl-gamma-D-glutamyl-L-lysyl-D-alanyl-D-alanine + UDP  (cytosol)
   Genes: anr:Ana3638_05080 or lxy:O159_16300

6. Udp-N-Acetylmuramoyl-L-Alanyl-D-Glutamyl-L-Lysine:Alanyl-D-Alanine Ligase (Adp-Forming), EC 6.3.2.10
   UDP-N-acetylmuramoyl-L-alanyl-D-glutamyl-L-lysine + ATP + Ala-Ala <-> UDP-N-acetylmuramoyl-L-alanyl-D-glutamyl-L-lysyl-D-alanyl-D-alanine + ADP + Phosphate + H+  (cytosol)
   Genes: slac:SKTS_14590 or anr:Ana3638_15640 or hmo:HM1_1592 or halk:CUU95_12670

7. UDP-N-acetylmuramoyl-L-alanyl-D-glutamate:L-lysine ligase, EC 6.3.2.7
   ATP + L-Lysine + UDP-N-acetylmuramoyl-L-alanyl-D-glutamate -> UDP-N-acetylmuramoyl-L-alanyl-gamma-D-glutamyl-L-lysine + ADP + Phosphate + H+  (cytosol)

8. UDP-N-acetylmuramoyl-L-alanyl-D-glutamyl-L-lysine:alanyl-D-alanine, EC 6.3.2.10
   UDP-N-acetylmuramoyl-L-alanyl-gamma-D-glutamyl-L-lysine + ATP + Ala-Ala -> UDPMurAc(oyl-L-Ala-D-gamma-Glu-L-Lys-D-Ala-D-Ala) + ADP + Phosphate + H+  (cytosol)

Genes: psez:HME7025_01506, rim:ROI_22570, slac:SKTS_14590, anr:Ana3638_15640, hmo:HM1_1592, halk:CUU95_12670, acel:acsn021_28390, anr:Ana3638_05080, lxy:O159_16300

Subsystem: Peptidoglycan biosynthesis